fructose and mannose metabolism in an organism or community that the file does not name
Subsystem of complete metabolite info (LewisLabUCSD/celegans_reconciliation), a genome-scale metabolic model of an organism or community that the file does not name. It holds 6 reactions and 5 genes.

reaction | equation | compartment | EC | gene rule | PMID
6_PHOSPHOFRUCTO_2_KINASE_RXN_c: 6-phosphofructo-2-kinase | D Fructose 2 6 bisphosphate C6H10O12P2 [nucleus] + L-Allo-threonine [cytosol] <-> D-Fructose 1-phosphate [nucleus] + 2 Guanine [mitochondrion] + Adenosylcobalamin [nucleus] | several | 2.7.1.105 | (Y110A7A.6) or (K02B2.1) | -
GDPMNH_c: GDP-mannose mannosyl hydrolase | h_i [cytosol] + gdpg [cytosol] <-> Guanine [mitochondrion] + gcynala [cytosol] + maltr [cytosol] | several | 3.2.1.- | - | -
HEX4_c: D-mannose transport | L-Allo-threonine [cytosol] + maltr [cytosol] -> man5 [extracellular space] + Guanine [mitochondrion] + Adenosylcobalamin [nucleus] | several | 2.7.1.7 | (H25P06.1) or (Y77E11A.1) or (F14B4.2) | 18383023
HEX4_n: D-mannose transport | ATP C10H12N5O13P3 [mitochondrion] + maltr [cytosol] -> man5gn [cytosol] + guln [cytosol] + ADP C10H12N5O10P2 [mitochondrion] | several | 2.7.1.7 | (H25P06.1) or (Y77E11A.1) or (F14B4.2) | 18383023
6_PHOSPHOFRUCTO_2_KINASE_RXN_n: 6-phosphofructo-2-kinase | D-Fructose 6-phosphate [mitochondrion] + ATP C10H12N5O13P3 [mitochondrion] <-> D Fructose 2 6 bisphosphate C6H10O12P2 [cytosol] + 2 guln [cytosol] + ADP C10H12N5O10P2 [mitochondrion] | several | 2.7.1.105 | K02B2.1 | -
HEX4_m: D-mannose transport | ATP C10H12N5O13P3 [extracellular space] + maltr [cytosol] -> man5 [nucleus] + L-Gulono-1,4-lactone [cytosol] + ADP C10H12N5O10P2 [extracellular space] | several | 2.7.1.7 | H25P06.1 | -

Genes: H25P06.1, Y77E11A.1, F14B4.2, Y110A7A.6, K02B2.1